Psimiae_withATPM (gestrellaa/p_simiae_modeling): D-Glutamine and D-glutamate metabolism
Organism: an organism or community that the file does not name
3 reactions and 3 genes.
The model file names no subsystems; reactions are grouped by the subsystem or pathway that their identifiers have in BiGG, VMH, KEGG or MetaCyc, so a group may be only a fragment of its pathway.

- ATP + L-Alanine + UDP-MurNAc => ADP + Phosphate + H+ + UDP-N-acetylmuramoyl-L-alanine in the cytosol. UDP-N-acetylmuramate:L-alanine ligase (ADP-forming) (EC 6.3.2.8), encoded by psimiae_utrecht_RASTtk.CDS.922.
- ATP + D-Glutamate + UDP-N-acetylmuramoyl-L-alanine => ADP + Phosphate + H+ + UDP-N-acetylmuramoyl-L-alanyl-D-glutamate in the cytosol. UDP-N-acetylmuramoyl-L-alanine:D-glutamate ligase(ADP-forming) (EC 6.3.2.9), encoded by psimiae_utrecht_RASTtk.CDS.919.
- L-Glutamate <=> D-Glutamate in the cytosol. glutamate racemase (EC 5.1.1.3), encoded by psimiae_utrecht_RASTtk.CDS.723.